One subsystem of EMBL GEMs Actinomyces cardiffensis F0333, a genome-scale metabolic model of Actinomyces cardiffensis F0333: 3 reactions and 2 genes.
The model file names no subsystems; reactions are grouped by the subsystem or pathway that their identifiers have in BiGG, VMH, KEGG or MetaCyc, so a group may be only a fragment of its pathway.

1. Allantoin transport in via proton symport
   Allantoin [extracellular space] + H+ [extracellular space] <=> Allantoin [cytosol] + H+ [cytosol]

2. Gnnuc, EC 3.2.2.8
   Guanosine + H2O => Guanine + D-Ribose  (cytosol)
   Genes: WP_005964671.1

3. Nucleoside diphosphate kinase  ATPIDP, EC 2.7.4.6
   ATP + IDP => ADP + ITP  (cytosol)
   Genes: ndk [WP_005961519_1]

Subsystem: Purine metabolism